Cardiolipin Biosynthesis CL(i-12:0/i-22:0/i-24:0/i-24:0) (SMP0054615, PW055523)

Organism: Homo sapiens
Category: Disease

Summary:
Cardiolipin (CL) is an important component of the inner mitochondrial membrane where it constitutes about 20% of the total lipid composition. It is essential for the optimal function of numerous enzymes that are involved in mitochondrial energy metabolism. (Wikipedia) Cardiolipin biosynthesis occurs mainly in the mitochondria, but there also exists an alternative synthesis route for CDP-diacylglycerol that takes place in the endoplasmic reticulum. This second route may supplement this pathway. All membrane-localized enzymes are coloured dark green in the image. First, dihydroxyacetone phosphate (or glycerone phosphate) from glycolysis is used by the cytosolic enzyme glycerol-3-phosphate dehydrogenase [NAD(+)] to synthesize sn-glycerol 3-phosphate. Second, the mitochondrial outer membrane enzyme glycerol-3-phosphate acyltransferase esterifies an acyl-group to the sn-1 position of sn-glycerol 3-phosphate to form 1-acyl-sn-glycerol 3-phosphate (lysophosphatidic acid or LPA). Third, the enzyme 1-acyl-sn-glycerol-3-phosphate acyltransferase converts LPA into phosphatidic acid (PA or 1,2-diacyl-sn-glycerol 3-phosphate) by esterifying an acyl-group to the sn-2 position of the glycerol backbone. PA is then transferred to the inner mitochondrial membrane to continue cardiolipin synthesis. Fourth, magnesium-dependent phosphatidate cytidylyltransferase catalyzes the conversion of PA into CDP-diacylglycerol. Fifth, CDP-diacylglycerol--glycerol-3-phosphate 3-phosphatidyltransferase synthesizes phosphatidylglycerophosphate (PGP). Sixth, phosphatidylglycerophosphatase and protein-tyrosine phosphatase dephosphorylates PGP to form phosphatidylglycerol (PG). Last, cardiolipin synthase catalyzes the synthesis of cardiolipin by transferring a phosphatidyl group from a second CDP-diacylglycerol to PG. It requires a divalent metal cation cofactor. Newly synthesized cardiolipins undergo remodeling, a process carried out by the enzyme tafazzin. A mutated tafazzin gene disrupts this post-synthetic remodeling and causes Barth syndrome (BTHS), an X-linked human disease (PMID: 16973164). BTHS patients seem to lack acyl specificity and consequently, many potential cardiolipin species can exist (PMID: 16226238).

Proteins:
Phosphatidate cytidylyltransferase 2 (CDS2, O95674); Cardiolipin synthase (CRLS1, Q9UJA2); CDP-diacylglycerol--glycerol-3-phosphate 3-phosphatidyltransferase, mitochondrial (PGS1, Q32NB8); Glycerol-3-phosphate acyltransferase 1, mitochondrial (GPAM, Q9HCL2); Glycerol-3-phosphate dehydrogenase [NAD(+)], cytoplasmic (GPD1, P21695); Phosphatidylglycerophosphatase and protein-tyrosine phosphatase 1 (PTPMT1, Q8WUK0); 1-acyl-sn-glycerol-3-phosphate acyltransferase epsilon (AGPAT5, Q9NUQ2)

Metabolites:
CDP-DG(i-12:0/i-22:0); CDP-DG(i-24:0/i-24:0); CL(i-12:0/i-22:0/i-24:0/i-24:0); Coenzyme A; Cytidine monophosphate; Cytidine triphosphate; Dihydroxyacetone phosphate; Glycerol 3-phosphate; Hydrogen Ion; Isodocosanoyl-CoA; Isododecanoyl-CoA; LPA(i-12:0/0:0); NAD; NADH; PA(i-12:0/i-22:0); PG(i-12:0/i-22:0); PGP(i-12:0/i-22:0); Phosphate; Pyrophosphate; Water

Reactions:
1. NADH + Dihydroxyacetone phosphate + Hydrogen Ion => NAD + Glycerol 3-phosphate; enzyme: Glycerol-3-phosphate dehydrogenase [NAD(+)], cytoplasmic (GPD1)
2. Isododecanoyl-CoA + Glycerol 3-phosphate => Coenzyme A + LPA(i-12:0/0:0); enzyme: Glycerol-3-phosphate acyltransferase 1, mitochondrial (GPAM)
3. LPA(i-12:0/0:0) + Isodocosanoyl-CoA => Coenzyme A + PA(i-12:0/i-22:0); enzyme: 1-acyl-sn-glycerol-3-phosphate acyltransferase epsilon (AGPAT5)
4. PA(i-12:0/i-22:0) + Cytidine triphosphate => CDP-DG(i-12:0/i-22:0) + Pyrophosphate; enzyme: Phosphatidate cytidylyltransferase 2 (CDS2); EC 2.7.7.41
5. CDP-DG(i-12:0/i-22:0) + Glycerol 3-phosphate => Cytidine monophosphate + PGP(i-12:0/i-22:0); enzyme: CDP-diacylglycerol--glycerol-3-phosphate 3-phosphatidyltransferase, mitochondrial (PGS1); EC 2.7.8.5
6. Water + PGP(i-12:0/i-22:0) => PG(i-12:0/i-22:0) + Phosphate; enzyme: Phosphatidylglycerophosphatase and protein-tyrosine phosphatase 1 (PTPMT1)
7. PG(i-12:0/i-22:0) + CDP-DG(i-24:0/i-24:0) => Cytidine monophosphate + CL(i-12:0/i-22:0/i-24:0/i-24:0); enzyme: Cardiolipin synthase (CRLS1)

Linked pathways:
Glycolysis via Dihydroxyacetone phosphate

References:
PMID 16678169, PMID 21173190, PMID 22409430, PMID 18238778, PMID 16460752, PMID 24549054, PMID 7772607, PMID 14702039, PMID 17974005